Nitrogen metabolism in Ruminococcaceae bacterium CPB6
Subsystem of 1572656.0 (lanl/friendlyNets), a genome-scale metabolic model of Ruminococcaceae bacterium CPB6. It holds 3 reactions and 1 gene.
The model file names no subsystems; reactions are grouped by the subsystem or pathway that their identifiers have in BiGG, VMH, KEGG or MetaCyc, so a group may be only a fragment of its pathway.

- H2O + NAD + NH3 ⇌ Hydroxylamine + NADH + 2 H+ in the cytosol. ammonia:NAD+ oxidoreductase (EC 1.7.1.10, 1.7.99.1), encoded by WP_086034966.1.
- Carbamate + 2 H+ → CO2 + NH3 in the cytosol. carbamate hydro-lyase (EC 3.5.1.110, 4.2.1.104), no gene assigned.
- 2 H2O + NH3 + 6 Cytochrome c3+ → 8 H+ + Nitrite + 6 Cytochrome c2+ in the cytosol. ammonia:ferricytochrome-c oxidoreductase (EC 1.7.2.2), no gene assigned.